# Cardiolipin Biosynthesis CL(18:2(9Z,12Z)/22:5(7Z,10Z,13Z,16Z,19Z)/18:4(6Z,9Z,12Z,15Z)/18:4(6Z,9Z,12Z,15Z)) (SMP0218749)

Organism: Homo sapiens
Category: Metabolic

## Summary
Cardiolipin (CL) is an important component of the inner mitochondrial membrane where it constitutes about 20% of the total lipid composition. It is essential for the optimal function of numerous enzymes that are involved in mitochondrial energy metabolism (Wikipedia). Cardiolipin biosynthesis occurs mainly in the mitochondria, but there also exists an alternative synthesis route for CDP-diacylglycerol that takes place in the endoplasmic reticulum. This second route may supplement this pathway. All membrane-localized enzymes are coloured dark green in the image. First, dihydroxyacetone phosphate (or glycerone phosphate) from glycolysis is used by the cytosolic enzyme glycerol-3-phosphate dehydrogenase [NAD(+)] to synthesize sn-glycerol 3-phosphate. Second, the mitochondrial outer membrane enzyme glycerol-3-phosphate acyltransferase esterifies an acyl-group to the sn-1 position of sn-glycerol 3-phosphate to form 1-acyl-sn-glycerol 3-phosphate (lysophosphatidic acid or LPA). Third, the enzyme 1-acyl-sn-glycerol-3-phosphate acyltransferase converts LPA into phosphatidic acid (PA or 1,2-diacyl-sn-glycerol 3-phosphate) by esterifying an acyl-group to the sn-2 position of the glycerol backbone. PA is then transferred to the inner mitochondrial membrane to continue cardiolipin synthesis. Fourth, magnesium-dependent phosphatidate cytidylyltransferase catalyzes the conversion of PA into CDP-diacylglycerol. Fifth, CDP-diacylglycerol--glycerol-3-phosphate 3-phosphatidyltransferase synthesizes phosphatidylglycerophosphate (PGP). Sixth, phosphatidylglycerophosphatase and protein-tyrosine phosphatase dephosphorylates PGP to form phosphatidylglycerol (PG). Last, cardiolipin synthase catalyzes the synthesis of cardiolipin by transferring a phosphatidyl group from a second CDP-diacylglycerol to PG. It requires a divalent metal cation cofactor.

## References
PMID 16678169, PMID 21173190, PMID 22409430, PMID 18238778, PMID 16460752, PMID 24549054, PMID 7772607, PMID 14702039, PMID 17974005